One subsystem of Bacteroides_thetaiotaomicron_VPI_5482&Escherichia_coli_str_K_12_substr_MG1655 (Aruldoss-Immanuel/Community_model), a genome-scale metabolic model of Bacteroides thetaiotaomicron: 383 reactions and 309 genes (part 2 of 3).

151. L-alanyl-L-histidine transport via ABC system
   L-alanyl-L-histidine [e org2] + ATP [c org2] + Water [c org2] => ADP [c org2] + L-alanyl-L-histidine [c org2] + proton [c org2] + hydrogenphosphate [c org2]
   Genes: (511145.12.peg.1293_org2 and 511145.12.peg.1295_org2 and 511145.12.peg.1296_org2 and 511145.12.peg.1297_org2) or 511145.12.peg.1554_org2 or 511145.12.peg.2267_org2 or 511145.12.peg.3657_org2 or 511145.12.peg.463_org2 or 511145.12.peg.857_org2

152. L-alanyl-L-leucine transport via ABC system
   L-alanyl-L-leucine [e org2] + ATP [c org2] + Water [c org2] => ADP [c org2] + L-alanyl-L-leucine [c org2] + proton [c org2] + hydrogenphosphate [c org2]
   Genes: (511145.12.peg.1293_org2 and 511145.12.peg.1295_org2 and 511145.12.peg.1296_org2 and 511145.12.peg.1297_org2) or 511145.12.peg.1554_org2 or 511145.12.peg.2267_org2 or 511145.12.peg.3657_org2 or 511145.12.peg.463_org2 or 511145.12.peg.857_org2

153. L-alanyl-L-threonine transport via ABC system
   L-alanyl-L-threonine [e org2] + ATP [c org2] + Water [c org2] => ADP [c org2] + L-alanyl-L-threonine [c org2] + proton [c org2] + hydrogenphosphate [c org2]
   Genes: (511145.12.peg.1293_org2 and 511145.12.peg.1295_org2 and 511145.12.peg.1296_org2 and 511145.12.peg.1297_org2) or 511145.12.peg.1554_org2 or 511145.12.peg.2267_org2 or 511145.12.peg.3657_org2 or 511145.12.peg.463_org2 or 511145.12.peg.857_org2

154. L-Alanine Reversible Transport via Proton Symport
   L-alanine [e org2] + proton [e org2] <=> L-alanine [c org2] + proton [c org2]
   Genes: 511145.12.peg.6_org2

155. Allatoin transport in via proton symport
   Allantoin [e org2] + proton [e org2] <=> Allantoin [c org2] + proton [c org2]
   Genes: 511145.12.peg.531_org2

156. arbutin transport via PEP:Pyr PTS
   Arbutin [e org2] + Phosphoenolpyruvate [c org2] => Arbutin 6-phosphate [c org2] + pyruvate [c org2]
   Genes: (511145.12.peg.2481_org2 and 511145.12.peg.3845_org2) or (511145.12.peg.2510_org2 and 511145.12.peg.3845_org2) or (511145.12.peg.3845_org2 and 511145.12.peg.4069_org2)

157. L-arabinose transport via ABC system
   L-arabinose [e org2] + ATP [c org2] + Water [c org2] => ADP [c org2] + L-arabinose [c org2] + proton [c org2] + hydrogenphosphate [c org2]
   Genes: (511145.12.peg.1374_org2 and 511145.12.peg.1375_org2) or (511145.12.peg.1979_org2 and 511145.12.peg.1980_org2 and 511145.12.peg.1981_org2)

158. L-arabinose transport via proton symport
   L-arabinose [e org2] + proton [e org2] <=> L-arabinose [c org2] + proton [c org2]
   Genes: 511145.12.peg.2939_org2 or 511145.12.peg.3036_org2

159. L-arginine transport via ABC system
   L-argininium(1+) [e org2] + ATP [c org2] + Water [c org2] => ADP [c org2] + L-argininium(1+) [c org2] + proton [c org2] + hydrogenphosphate [c org2]
   Genes: 511145.12.peg.889_org2 and 511145.12.peg.890_org2 and 511145.12.peg.891_org2 and 511145.12.peg.893_org2

160. Y+Lat2 Utilized Transport
   L-argininium(1+) [e org2] + Ornithine [c org2] <=> L-argininium(1+) [c org2] + Ornithine [e org2]
   Genes: 511145.12.peg.1676_org2

161. ornithine transport via ABC system
   ATP [c org2] + Water [c org2] + Ornithine [e org2] => ADP [c org2] + proton [c org2] + Ornithine [c org2] + hydrogenphosphate [c org2]
   Genes: 511145.12.peg.2405_org2

162. putrescine/ornithine antiporter
   Ornithine [c org2] + Putrescine [e org2] <=> Ornithine [e org2] + Putrescine [c org2]
   Genes: 511145.12.peg.722_org2

163. putrescine excretion (cytosol to extracellular)
   Putrescine [c org2] => Putrescine [e org2]

164. Putrescine-ABC transport
   ATP [c org2] + Water [c org2] + Putrescine [e org2] => ADP [c org2] + proton [c org2] + hydrogenphosphate [c org2] + Putrescine [c org2]
   Genes: (511145.12.peg.1169_org2 and 511145.12.peg.1170_org2 and 511145.12.peg.1171_org2 and 511145.12.peg.1172_org2 and 511145.12.peg.883_org2 and 511145.12.peg.884_org2 and 511145.12.peg.885_org2) or (511145.12.peg.1505_org2 and 511145.12.peg.1506_org2 and 511145.12.peg.1507_org2 and 511145.12.peg.1508_org2 and 511145.12.peg.883_org2 and 511145.12.peg.884_org2 and 511145.12.peg.885_org2)

165. putrescine transport in via proton symport
   proton [e org2] + Putrescine [e org2] => proton [c org2] + Putrescine [c org2]
   Genes: 511145.12.peg.722_org2

166. L arginine transport in via proton symport
   L-argininium(1+) [e org2] + proton [e org2] => L-argininium(1+) [c org2] + proton [c org2]

167. L-asparagine reversible transport via proton symport
   L-asparagine [e org2] + proton [e org2] <=> L-asparagine [c org2] + proton [c org2]

168. arsenite transport via diffusion
   arsenite [e org2] <=> arsenite [c org2]
   Genes: (511145.12.peg.2733_org2 and 511145.12.peg.2734_org2) or 511145.12.peg.3606_org2

169. Arsenate transport via permease
   arsenate [e org2] <=> arsenate [c org2]
   Genes: (511145.12.peg.2733_org2 and 511145.12.peg.2734_org2) or 511145.12.peg.3606_org2

170. L-aspartate transport via ABC system
   L-aspartate(1-) [e org2] + ATP [c org2] + Water [c org2] => ADP [c org2] + L-aspartate(1-) [c org2] + proton [c org2] + hydrogenphosphate [c org2]
   Genes: 511145.12.peg.3368_org2 and 511145.12.peg.3369_org2 and 511145.12.peg.3370_org2 and 511145.12.peg.683_org2 and 511145.12.peg.684_org2 and 511145.12.peg.685_org2 and 511145.12.peg.686_org2

171. L-aspartate transport in via proton symport
   L-aspartate(1-) [e org2] + proton [e org2] => L-aspartate(1-) [c org2] + proton [c org2]
   Genes: 511145.12.peg.4201_org2

172. L-asparate transport via proton symport (3 H)
   L-aspartate(1-) [e org2] + 3 proton [e org2] => L-aspartate(1-) [c org2] + 3 proton [c org2]
   Genes: 511145.12.peg.4254_org2 and 511145.12.peg.4269_org2

173. Bile acid transport, cholate
   Cholate [e org2] + proton [e org2] <=> Cholate [c org2] + proton [c org2]

174. Bile acid transport, 7-Dehydrocholate
   3alpha,12alpha-Dihydroxy-7-oxo-5beta-cholanate [e org2] + proton [e org2] <=> 3alpha,12alpha-Dihydroxy-7-oxo-5beta-cholanate [c org2] + proton [c org2]

175. Biotin transport via ABC system
   ATP [c org2] + Biotin [e org2] + Water [c org2] => ADP [c org2] + Biotin [c org2] + proton [c org2] + hydrogenphosphate [c org2]

176. butanesulfonate transport via ABC system
   ATP [c org2] + butanesulfonate [e org2] + Water [c org2] => ADP [c org2] + butanesulfonate [c org2] + proton [c org2] + hydrogenphosphate [c org2]
   Genes: 511145.12.peg.967_org2 and 511145.12.peg.968_org2 and 511145.12.peg.970_org2

177. Butyrate transport via proton symport
   butyrate [e org2] + proton [e org2] => butyrate [c org2] + proton [c org2]
   Genes: 511145.12.peg.2312_org2

178. Calcium transport via proton antiport, irreversible
   calcium(2+) [e org2] + proton [c org2] => calcium(2+) [c org2] + proton [e org2]
   Genes: 511145.12.peg.1267_org2

179. Cob(1)alamin transport via ABC system
   ATP [c org2] + Cob(I)alamin [e org2] + Water [c org2] => ADP [c org2] + Cob(I)alamin [c org2] + proton [c org2] + hydrogenphosphate [c org2]
   Genes: 511145.12.peg.164_org2 and 511145.12.peg.1780_org2 and 511145.12.peg.1782_org2 and 511145.12.peg.4087_org2

180. Cob(II)alamin transport via ABC system
   ATP [c org2] + Cob(II)alamin [e org2] + Water [c org2] => ADP [c org2] + Cob(II)alamin [c org2] + proton [c org2] + hydrogenphosphate [c org2]
   Genes: 511145.12.peg.164_org2 and 511145.12.peg.1780_org2 and 511145.12.peg.1782_org2

181. cadmium transport out via ABC system
   ATP [c org2] + Cadmium [c org2] + Water [c org2] => ADP [c org2] + Cadmium [e org2] + proton [c org2] + hydrogenphosphate [c org2]
   Genes: 511145.12.peg.3568_org2 or 511145.12.peg.505_org2

182. L-cysteinylglycine transport via ABC system
   ATP [c org2] + L-cysteinylglycine [e org2] + Water [c org2] => ADP [c org2] + L-cysteinylglycine [c org2] + proton [c org2] + hydrogenphosphate [c org2]
   Genes: (511145.12.peg.1293_org2 and 511145.12.peg.1295_org2 and 511145.12.peg.1296_org2 and 511145.12.peg.1297_org2) or 511145.12.peg.1554_org2 or 511145.12.peg.2267_org2 or 511145.12.peg.3657_org2 or 511145.12.peg.463_org2 or 511145.12.peg.857_org2

183. choline transport via proton symport, reversible
   Choline [e org2] + proton [e org2] <=> Choline [c org2] + proton [c org2]
   Genes: 511145.12.peg.1877_org2 or 511145.12.peg.321_org2

184. trans-Cinnamate transport in via proton symport reversible
   trans-Cinnamate [e org2] + proton [e org2] <=> trans-Cinnamate [c org2] + proton [c org2]

185. CO2 Transporter via Diffusion
   carbon dioxide [e org2] <=> carbon dioxide [c org2]

186. cobalt transport in/out via permease (no H+)
   Co2+ [c org2] <=> Co2+ [e org2]
   Genes: 511145.12.peg.3932_org2

187. L-carnitine transport via ABC system
   ATP [c org2] + L-Carnitine [e org2] + Water [c org2] => ADP [c org2] + L-Carnitine [c org2] + proton [c org2] + hydrogenphosphate [c org2]

188. Carnitine/butyrobetaine antiporter
   L-Carnitine [e org2] + gamma-butyrobetaine [c org2] <=> L-Carnitine [c org2] + gamma-butyrobetaine [e org2]
   Genes: 511145.12.peg.39_org2

189. cytosine transport in via proton symport
   cytosine [e org2] + proton [e org2] => cytosine [c org2] + proton [c org2]
   Genes: 511145.12.peg.343_org2

190. Crotonobetaine transport
   crotonobetaine [c org2] => crotonobetaine [e org2]

191. Cyanate transport via proton symport
   Cyanate [e org2] + proton [e org2] => Cyanate [c org2] + proton [c org2]
   Genes: 511145.12.peg.349_org2

192. L-cysteine reversible transport via proton symport
   L-cysteine [e org2] + proton [e org2] <=> L-cysteine [c org2] + proton [c org2]

193. cytidine transport in via proton symport
   Cytidine [e org2] + proton [e org2] => Cytidine [c org2] + proton [c org2]
   Genes: 511145.12.peg.2490_org2 or 511145.12.peg.3060_org2

194. Cytidine Transport in via Sodium Symport
   Cytidine [e org2] + Sodium [e org2] => Cytidine [c org2] + Sodium [c org2]
   Genes: 511145.12.peg.2246_org2

195. deoxyadenosine transport in via proton symport reversible
   2-deoxyadenosine [e org2] + proton [e org2] <=> 2-deoxyadenosine [c org2] + proton [c org2]
   Genes: 511145.12.peg.2490_org2 and 511145.12.peg.3060_org2

196. D-Alanine Transport via Proton Symport
   D-alanine [e org2] + proton [e org2] <=> D-alanine [c org2] + proton [c org2]
   Genes: 511145.12.peg.4340_org2 or 511145.12.peg.4340_org2

197. deoxycytidine transport in via proton symport reversible
   Deoxycytidine [e org2] + proton [e org2] <=> Deoxycytidine [c org2] + proton [c org2]
   Genes: 511145.12.peg.2490_org2 or 511145.12.peg.3060_org2

198. Fatty acid (dodecanoate) transport via facilitated irreversible diffusion
   laurate [e org2] <=> laurate [c org2]

199. 2-dehydro-3-deoxy-D-gluconate transport via proton symport, reversible
   2-Dehydro-3-deoxy-D-gluconate [e org2] + proton [e org2] <=> 2-Dehydro-3-deoxy-D-gluconate [c org2] + proton [c org2]
   Genes: 511145.12.peg.4026_org2

200. deoxyguanosine transport in via proton symport
   Deoxyguanosine [e org2] + proton [e org2] => Deoxyguanosine [c org2] + proton [c org2]
   Genes: 511145.12.peg.2490_org2 or 511145.12.peg.3060_org2

201. 2,3-dihydroxicinnamic acid transport in via proton symport reversible
   2,3-dihydroxicinnamic acid [e org2] + proton [e org2] <=> 2,3-dihydroxicinnamic acid [c org2] + proton [c org2]

202. 3-(2,3-Dihydroxyphenyl)propanoate transport in via proton symport reversible
   3-(2,3-Dihydroxyphenyl)propanoate [e org2] + proton [e org2] <=> 3-(2,3-Dihydroxyphenyl)propanoate [c org2] + proton [c org2]

203. deoxyinosine transport in via proton symport
   Deoxyinosine [e org2] + proton [e org2] => Deoxyinosine [c org2] + proton [c org2]
   Genes: 511145.12.peg.2490_org2 or 511145.12.peg.3060_org2

204. Deoxyribose transport via ABC system
   ATP [c org2] + 2-deoxy-D-ribose [e org2] + Water [c org2] => ADP [c org2] + 2-deoxy-D-ribose [c org2] + proton [c org2] + hydrogenphosphate [c org2]
   Genes: 511145.12.peg.3873_org2 and 511145.12.peg.3874_org2 and 511145.12.peg.3875_org2 and 511145.12.peg.3876_org2

205. d_Serine transport via proton symport
   proton [e org2] + D-serine [e org2] <=> proton [c org2] + D-serine [c org2]
   Genes: 511145.12.peg.4340_org2

206. deoxyuridine transport in via proton symport
   Deoxyuridine [e org2] + proton [e org2] => Deoxyuridine [c org2] + proton [c org2]
   Genes: 511145.12.peg.2490_org2 or 511145.12.peg.3060_org2

207. D-Lactate Transport via Proton Symport
   proton [e org2] + (R)-lactate [e org2] <=> proton [c org2] + (R)-lactate [c org2]

208. Ethanolamine transport in via proton symport
   etha [e org2] + proton [e org2] => etha [c org2] + proton [c org2]
   Genes: 511145.12.peg.2546_org2

209. ethanesulfonate transport via ABC system
   ATP [c org2] + ethanesulfonate [e org2] + Water [c org2] => ADP [c org2] + ethanesulfonate [c org2] + proton [c org2] + hydrogenphosphate [c org2]
   Genes: 511145.12.peg.967_org2 and 511145.12.peg.968_org2 and 511145.12.peg.970_org2

210. Ethanol Reversible Transport
   ethanol [e org2] <=> ethanol [c org2]

211. Fucose 1-phosphate transport via phosphate antiport
   L-Fucose 1-phosphate [e org2] + 2 hydrogenphosphate [c org2] <=> L-Fucose 1-phosphate [c org2] + 2 hydrogenphosphate [e org2]
   Genes: 511145.12.peg.3788_org2

212. iron (II) transport via ABC system
   ATP [c org2] + Fe2+ [e org2] + Water [c org2] => ADP [c org2] + Fe2+ [c org2] + proton [c org2] + hydrogenphosphate [c org2]
   Genes: 511145.12.peg.3504_org2

213. iron (III) transport via ABC system
   ATP [c org2] + Fe3+ [e org2] + Water [c org2] => ADP [c org2] + Fe3+ [c org2] + proton [c org2] + hydrogenphosphate [c org2]

214. iron III transport
   Fe3+ [e org2] => Fe3+ [c org2]
   Genes: 511145.12.peg.1058_org2 and 511145.12.peg.1059_org2

215. Ferrichrome transport via ABC module
   ATP [c org2] + Ferrichrome [e org2] + Water [c org2] => ADP [c org2] + Ferrichrome [c org2] + proton [c org2] + hydrogenphosphate [c org2]
   Genes: 511145.12.peg.157_org2 and 511145.12.peg.158_org2 and 511145.12.peg.159_org2

216. iron (III) dicitrate transport via ABC system
   ATP [c org2] + 2 Citrate [e org2] + Fe3+ [e org2] + Water [c org2] => ADP [c org2] + 2 Citrate [c org2] + Fe3+ [c org2] + proton [c org2] + hydrogenphosphate [c org2]
   Genes: 511145.12.peg.4419_org2 and 511145.12.peg.4421_org2 and 511145.12.peg.4423_org2

217. Citrate transport via succinate antiport
   Citrate [e org2] + Succinate [c org2] <=> Citrate [c org2] + Succinate [e org2]
   Genes: 511145.12.peg.3157_org2 or 511145.12.peg.642_org2

218. Succintate transport via proton symport (3 H)
   3 proton [e org2] + Succinate [e org2] => 3 proton [c org2] + Succinate [c org2]
   Genes: 511145.12.peg.4254_org2 and 511145.12.peg.4269_org2

219. succinate transport via proton symport
   proton [e org2] + Succinate [e org2] <=> proton [c org2] + Succinate [c org2]

220. formate transport in via proton symport
   Formate [e org2] + proton [e org2] <=> Formate [c org2] + proton [c org2]

221. D-fructose transport via PEP:Pyr PTS
   D-Fructose [e org2] + Phosphoenolpyruvate [c org2] => D-Fructose 1-phosphate [c org2] + pyruvate [c org2]
   Genes: (511145.12.peg.2252_org2 and 511145.12.peg.2254_org2 and 511145.12.peg.2481_org2) or (511145.12.peg.2252_org2 and 511145.12.peg.2254_org2 and 511145.12.peg.2510_org2) or (511145.12.peg.2252_org2 and 511145.12.peg.2254_org2 and 511145.12.peg.4069_org2 and 511145.12.peg.4070_org2) or (511145.12.peg.2481_org2 and 511145.12.peg.2510_org2 and 511145.12.peg.4014_org2 and 511145.12.peg.4015_org2 and 511145.12.peg.4069_org2 and 511145.12.peg.4070_org2) or (511145.12.peg.2481_org2 and 511145.12.peg.4014_org2 and 511145.12.peg.4015_org2) or (511145.12.peg.2510_org2 and 511145.12.peg.4014_org2 and 511145.12.peg.4015_org2)

222. L-fucose transport via proton symport (2 per proton)
   2 L-fucose [e org2] + proton [e org2] <=> 2 L-fucose [c org2] + proton [c org2]

223. L-Fucose transport via permease
   L-fucose [e org2] => L-fucose [c org2]
   Genes: 511145.12.peg.2901_org2

224. fumarate reversible transport via symport
   Fumarate [e org2] + proton [e org2] <=> Fumarate [c org2] + proton [c org2]
   Genes: 511145.12.peg.651_org2

225. Glucose-6-phosphate transport via phosphate antiport
   D-Glucose 6-phosphate [e org2] + 2 hydrogenphosphate [c org2] <=> D-Glucose 6-phosphate [c org2] + 2 hydrogenphosphate [e org2]
   Genes: 511145.12.peg.3788_org2

226. galactarate transport in via proton symport
   D-Galactarate [e org2] + proton [e org2] <=> D-Galactarate [c org2] + proton [c org2]
   Genes: 511145.12.peg.2889_org2 or 511145.12.peg.3220_org2 or 511145.12.peg.3220_org2

227. D-galactonate transport via proton symport, reversible
   D-Galactonate [e org2] + proton [e org2] <=> D-Galactonate [c org2] + proton [c org2]
   Genes: 511145.12.peg.3814_org2 or 511145.12.peg.4502_org2

228. Galactitol transport via PEP:Pyr PTS
   galactitol [e org2] + Phosphoenolpyruvate [c org2] => Galactitol 1-phosphate [c org2] + pyruvate [c org2]
   Genes: (511145.12.peg.2169_org2 and 511145.12.peg.2170_org2 and 511145.12.peg.2171_org2 and 511145.12.peg.2481_org2) or (511145.12.peg.2169_org2 and 511145.12.peg.2170_org2 and 511145.12.peg.2171_org2 and 511145.12.peg.2481_org2 and 511145.12.peg.2510_org2 and 511145.12.peg.4069_org2 and 511145.12.peg.4440_org2) or (511145.12.peg.2169_org2 and 511145.12.peg.2170_org2 and 511145.12.peg.2171_org2 and 511145.12.peg.2510_org2)

229. galacturonate transport in via proton symport
   D-Galacturonate [c org2] + proton [c org2] <=> D-Galacturonate [e org2] + proton [e org2]
   Genes: 511145.12.peg.3188_org2

230. D-galactose transport via ABC system
   ATP [c org2] + D-Galactose [e org2] + Water [c org2] => ADP [c org2] + D-Galactose [c org2] + proton [c org2] + hydrogenphosphate [c org2]
   Genes: 511145.12.peg.2231_org2 and 511145.12.peg.2232_org2 and 511145.12.peg.2233_org2

231. D-Galactose Transport via Proton Symport
   D-Galactose [e org2] + 2 proton [e org2] <=> D-Galactose [c org2] + 2 proton [c org2]
   Genes: 511145.12.peg.2939_org2 or 511145.12.peg.3036_org2

232. gamma-butyrobetaine transport
   gamma-butyrobetaine [c org2] => gamma-butyrobetaine [e org2]

233. Glycoaldehydye reversible transport
   glycolaldehyde [e org2] <=> glycolaldehyde [c org2]

234. D-gluconate transport via proton symport, reversible
   D-gluconate [e org2] + proton [e org2] <=> D-gluconate [c org2] + proton [c org2]
   Genes: 511145.12.peg.3511_org2 or 511145.12.peg.4396_org2 or 511145.12.peg.4432_org2

235. glucarate transport in via proton symport
   D-glucarate(2-) [e org2] + proton [e org2] <=> D-glucarate(2-) [c org2] + proton [c org2]
   Genes: 511145.12.peg.2889_org2 or 511145.12.peg.3220_org2 or 511145.12.peg.3220_org2

236. glucuronate transport in via proton symport
   D-glucuronate [e org2] + proton [e org2] <=> D-glucuronate [c org2] + proton [c org2]
   Genes: 511145.12.peg.3188_org2

237. D-glucose transport via ABC system
   ATP [c org2] + D-glucose [e org2] + Water [c org2] => ADP [c org2] + D-glucose [c org2] + proton [c org2] + hydrogenphosphate [c org2]
   Genes: 511145.12.peg.1374_org2 and 511145.12.peg.1375_org2

238. D-glucose transport via PEP:Pyr PTS
   D-glucose [e org2] + Phosphoenolpyruvate [c org2] => D-Glucose 6-phosphate [c org2] + pyruvate [c org2]
   Genes: (511145.12.peg.1144_org2 and 511145.12.peg.2481_org2 and 511145.12.peg.2510_org2 and 511145.12.peg.2511_org2) or (511145.12.peg.1144_org2 and 511145.12.peg.2511_org2 and 511145.12.peg.4069_org2) or 511145.12.peg.1692_org2 or (511145.12.peg.3804_org2 and 511145.12.peg.3805_org2) or (511145.12.peg.3804_org2 and 511145.12.peg.3805_org2)

239. L-glutamine transport via ABC system
   ATP [c org2] + L-glutamine [e org2] + Water [c org2] => ADP [c org2] + L-glutamine [c org2] + proton [c org2] + hydrogenphosphate [c org2]
   Genes: 511145.12.peg.838_org2

240. L-glutamate transport via ABC system
   ATP [c org2] + L-glutamate(1-) [e org2] + Water [c org2] => ADP [c org2] + L-glutamate(1-) [c org2] + proton [c org2] + hydrogenphosphate [c org2]
   Genes: 511145.12.peg.3368_org2 and 511145.12.peg.3369_org2 and 511145.12.peg.3370_org2 and 511145.12.peg.683_org2 and 511145.12.peg.684_org2 and 511145.12.peg.685_org2 and 511145.12.peg.686_org2

241. 4-aminobutyrate/glutamate antiport
   4-Aminobutanoate [c org2] + L-glutamate(1-) [e org2] <=> 4-Aminobutanoate [e org2] + L-glutamate(1-) [c org2]
   Genes: 511145.12.peg.1559_org2

242. 4-aminobutyrate reversible transport in via proton symport, irreversible
   4-Aminobutanoate [e org2] + proton [e org2] => 4-Aminobutanoate [c org2] + proton [c org2]
   Genes: 511145.12.peg.2755_org2

243. L-glutamate transport via proton symport, reversible
   L-glutamate(1-) [e org2] + proton [e org2] <=> L-glutamate(1-) [c org2] + proton [c org2]
   Genes: 511145.12.peg.4201_org2

244. Glycyl-L-asparagine transport via ABC system
   ATP [c org2] + Glycyl-L-asparagine [e org2] + Water [c org2] => ADP [c org2] + Glycyl-L-asparagine [c org2] + proton [c org2] + hydrogenphosphate [c org2]
   Genes: (511145.12.peg.1293_org2 and 511145.12.peg.1295_org2 and 511145.12.peg.1296_org2 and 511145.12.peg.1297_org2) or 511145.12.peg.1554_org2 or 511145.12.peg.2267_org2 or 511145.12.peg.3657_org2 or 511145.12.peg.463_org2 or 511145.12.peg.857_org2

245. Glycyl-L-aspartate transport via ABC system
   ATP [c org2] + Glycyl-L-aspartate [e org2] + Water [c org2] => ADP [c org2] + Glycyl-L-aspartate [c org2] + proton [c org2] + hydrogenphosphate [c org2]
   Genes: (511145.12.peg.1293_org2 and 511145.12.peg.1295_org2 and 511145.12.peg.1296_org2 and 511145.12.peg.1297_org2) or 511145.12.peg.1554_org2 or 511145.12.peg.2267_org2 or 511145.12.peg.3657_org2 or 511145.12.peg.463_org2 or 511145.12.peg.857_org2

246. Glycine betaine transport via ABC system
   ATP [c org2] + glycine betaine [e org2] + Water [c org2] => ADP [c org2] + glycine betaine [c org2] + proton [c org2] + hydrogenphosphate [c org2]
   Genes: 511145.12.peg.2769_org2 and 511145.12.peg.2771_org2

247. Glycine betaine transport via proton symport, reversible
   glycine betaine [e org2] + proton [e org2] <=> glycine betaine [c org2] + proton [c org2]
   Genes: 511145.12.peg.1877_org2

248. sn-Glycerol 3-phosphate transport via ABC system
   ATP [c org2] + Glycerol 3-phosphate [e org2] + Water [c org2] => ADP [c org2] + Glycerol 3-phosphate [c org2] + proton [c org2] + hydrogenphosphate [c org2]
   Genes: 511145.12.peg.3547_org2 and 511145.12.peg.3548_org2 and 511145.12.peg.3549_org2 and 511145.12.peg.3550_org2

249. glycerol-3-phosphate transport in via proton symport
   Glycerol 3-phosphate [e org2] + proton [e org2] <=> Glycerol 3-phosphate [c org2] + proton [c org2]
   Genes: 511145.12.peg.2329_org2

250. glycolate transport via proton symport, reversible
   glycolate [e org2] + proton [e org2] <=> glycolate [c org2] + proton [c org2]
   Genes: 511145.12.peg.3069_org2

251. Gly-Cys ABC transporter
   ATP [c org2] + Gly-Cys [e org2] + Water [c org2] => ADP [c org2] + Gly-Cys [c org2] + proton [c org2] + hydrogenphosphate [c org2]
   Genes: (511145.12.peg.1293_org2 and 511145.12.peg.1295_org2 and 511145.12.peg.1296_org2 and 511145.12.peg.1297_org2) or 511145.12.peg.1554_org2 or 511145.12.peg.2267_org2 or 511145.12.peg.3657_org2 or 511145.12.peg.463_org2 or 511145.12.peg.857_org2

252. Glycerol Transport via Channel
   Glycerol [c org2] <=> Glycerol [e org2]
   Genes: 511145.12.peg.4044_org2

253. Glycyl-L-glutamine transport via ABC system
   ATP [c org2] + Glycyl-L-glutamine [e org2] + Water [c org2] => ADP [c org2] + Glycyl-L-glutamine [c org2] + proton [c org2] + hydrogenphosphate [c org2]
   Genes: (511145.12.peg.1293_org2 and 511145.12.peg.1295_org2 and 511145.12.peg.1296_org2 and 511145.12.peg.1297_org2) or 511145.12.peg.1554_org2 or 511145.12.peg.2267_org2 or 511145.12.peg.3657_org2 or 511145.12.peg.463_org2 or 511145.12.peg.857_org2

254. Glycyl-L-glutamate transport via ABC system
   ATP [c org2] + Glycyl-L-glutamate [e org2] + Water [c org2] => ADP [c org2] + Glycyl-L-glutamate [c org2] + proton [c org2] + hydrogenphosphate [c org2]
   Genes: (511145.12.peg.1293_org2 and 511145.12.peg.1295_org2 and 511145.12.peg.1296_org2 and 511145.12.peg.1297_org2) or 511145.12.peg.1554_org2 or 511145.12.peg.2267_org2 or 511145.12.peg.3657_org2 or 511145.12.peg.463_org2 or 511145.12.peg.857_org2

255. Transport of Glycylleucine by the Apical Pept1 Amino Acid Transporters
   Glycylleucine [e org2] + proton [e org2] => Glycylleucine [c org2] + proton [c org2]
   Genes: (511145.12.peg.1293_org2 and 511145.12.peg.1295_org2 and 511145.12.peg.1296_org2 and 511145.12.peg.1297_org2) or 511145.12.peg.1554_org2 or 511145.12.peg.2267_org2 or 511145.12.peg.3657_org2 or 511145.12.peg.463_org2 or 511145.12.peg.857_org2

256. Glycyl-L-methionine transport via ABC system
   ATP [c org2] + Glycyl-L-methionine [e org2] + Water [c org2] => ADP [c org2] + Glycyl-L-methionine [c org2] + proton [c org2] + hydrogenphosphate [c org2]
   Genes: (511145.12.peg.1293_org2 and 511145.12.peg.1295_org2 and 511145.12.peg.1296_org2 and 511145.12.peg.1297_org2) or 511145.12.peg.1554_org2 or 511145.12.peg.2267_org2 or 511145.12.peg.3657_org2 or 511145.12.peg.463_org2 or 511145.12.peg.857_org2

257. Glycyl-L-phenylalanine transport via ABC system
   ATP [c org2] + Glycylphenylalanine [e org2] + Water [c org2] => ADP [c org2] + Glycylphenylalanine [c org2] + proton [c org2] + hydrogenphosphate [c org2]
   Genes: (511145.12.peg.1293_org2 and 511145.12.peg.1295_org2 and 511145.12.peg.1296_org2 and 511145.12.peg.1297_org2) or 511145.12.peg.1554_org2 or 511145.12.peg.2267_org2 or 511145.12.peg.3657_org2 or 511145.12.peg.463_org2 or 511145.12.peg.857_org2

258. Glycyl-L-proline transport via ABC system
   ATP [c org2] + Glycylproline [e org2] + Water [c org2] => ADP [c org2] + Glycylproline [c org2] + proton [c org2] + hydrogenphosphate [c org2]
   Genes: (511145.12.peg.1293_org2 and 511145.12.peg.1295_org2 and 511145.12.peg.1296_org2 and 511145.12.peg.1297_org2) or 511145.12.peg.1554_org2 or 511145.12.peg.2267_org2 or 511145.12.peg.3657_org2 or 511145.12.peg.463_org2 or 511145.12.peg.857_org2

259. Glycyl-L-tyrosine transport via ABC system
   ATP [c org2] + Glycyl-L-tyrosine [e org2] + Water [c org2] => ADP [c org2] + Glycyl-L-tyrosine [c org2] + proton [c org2] + hydrogenphosphate [c org2]
   Genes: (511145.12.peg.1293_org2 and 511145.12.peg.1295_org2 and 511145.12.peg.1296_org2 and 511145.12.peg.1297_org2) or 511145.12.peg.1554_org2 or 511145.12.peg.2267_org2 or 511145.12.peg.3657_org2 or 511145.12.peg.463_org2 or 511145.12.peg.857_org2

260. Glycine Reversible Transport via Proton Symport
   Glycine [e org2] + proton [e org2] <=> Glycine [c org2] + proton [c org2]
   Genes: 511145.12.peg.1877_org2 or 511145.12.peg.4340_org2 or 511145.12.peg.6_org2

261. Guanosine Transport in via Proton Symport Reversible
   Guanosine [e org2] + proton [e org2] <=> Guanosine [c org2] + proton [c org2]
   Genes: 511145.12.peg.3060_org2

262. H2O Transport via Diffusion
   Water [e org2] <=> Water [c org2]

Subsystem: Transport, extracellular